A KEGG organism pathway
Organism: Ciconia boyciana (Oriental stork) (Eukaryotes > Animals > Birds > other Neoaves)
Derived from the reference map by orthology, which does not show that the pathway is active here.
Only part of this genome's gene assignments is listed here. (part 11 of 13)

[Further reactions]
  1-Acylglycerol <=> 1,2-Diacyl-sn-glycerol. Acyl-CoA + 1-Acylglycerol <=> CoA + 1,2-Diacyl-sn-glycerol (R03755, EC 2.3.1.22). Catalysed by 2-acylglycerol O-acyltransferase 3: 140645264; 2-acylglycerol O-acyltransferase 2: MOGAT2 (140648918); 2-acylglycerol O-acyltransferase 1: MOGAT1 (140654473).
  1-Acylglycerol <=> 1,2-Diacyl-sn-glycerol. 2,3-Dehydroacyl-CoA + 1-Acylglycerol <=> CoA + 1,2-Diacyl-sn-glycerol (R03756, EC 2.3.1.22). Catalysed by 2-acylglycerol O-acyltransferase 3: 140645264; 2-acylglycerol O-acyltransferase 2: MOGAT2; 2-acylglycerol O-acyltransferase 1: MOGAT1.
  Lactosylceramide <=> Globotriaosylceramide. H2O + Globotriaosylceramide <=> D-Galactose + Lactosylceramide (R05961, EC 3.2.1.22). Catalysed by alpha-galactosidase: GLA.
  Globotriaosylceramide <=> Globoside. H2O + Globoside <=> N-Acetyl-D-galactosamine + Globotriaosylceramide (R05963, EC 3.2.1.52). Catalysed by hexosaminidase: HEXB, HEXA.
  Globoside <=> Galactosylgloboside. UDP-D-galactose + Globoside <=> UDP + Galactosylgloboside (R05964, EC 2.4.1.-). Catalysed by beta-1,3-galactosyltransferase 5: B3GALT5.
  Galactosylgloboside <=> Monosialylgalactosylgloboside. CMP-N-acetylneuraminate + Galactosylgloboside <=> CMP + Monosialylgalactosylgloboside (R05967, EC 2.4.3.2). Catalysed by beta-galactoside alpha-2,3-sialyltransferase (sialyltransferase 4A): ST3GAL1; beta-galactoside alpha-2,3-sialyltransferase (sialyltransferase 4B): ST3GAL2.
  Monosialylgalactosylgloboside <=> V3(NeuAc)2-Gb5Cer. Monosialylgalactosylgloboside + CMP-N-acetylneuraminate <=> V3(NeuAc)2-Gb5Cer + CMP (R13175, EC 2.4.3.8). Catalysed by alpha-N-acetylneuraminate alpha-2,8-sialyltransferase (sialyltransferase 8A): ST8SIA1.
  Globoside <=> IV4-alpha-Gal-Gb4Cer. UDP-D-galactose + Globoside <=> UDP + IV4-alpha-Gal-Gb4Cer (R11376, EC 2.4.1.228). Catalysed by lactosylceramide 4-alpha-galactosyltransferase: 140646337, 140646343.
  IV4-alpha-Gal-Gb4Cer <=> NORint. UDP-N-acetyl-D-galactosamine + IV4-alpha-Gal-Gb4Cer <=> UDP + NORint (R11379, EC 2.4.1.79). Catalysed by galactosylgalactosylglucosylceramide beta-D-acetylgalactosaminyltransferase: B3GALNT1.
  NORint <=> NOR2 antigen. UDP-D-galactose + NORint <=> UDP + NOR2 antigen (R11377, EC 2.4.1.228). Catalysed by lactosylceramide 4-alpha-galactosyltransferase: 140646337, 140646343.
  GM3 <=> GM2. UDP-N-acetyl-D-galactosamine + GM3 <=> UDP + GM2 (R05939, EC 2.4.1.92). Catalysed by (N-Acetylneuraminyl)-galactosylglucosylceramide N-acetylgalactosaminyltransferase: B4GALNT1 (140644457).
  GM1 <=> GD1a. CMP-N-acetylneuraminate + GM1 <=> CMP + GD1a (R05942, EC 2.4.3.2). Catalysed by beta-galactoside alpha-2,3-sialyltransferase (sialyltransferase 4A): ST3GAL1; beta-galactoside alpha-2,3-sialyltransferase (sialyltransferase 4B): ST3GAL2.
  GD1a <=> GT1a. CMP-N-acetylneuraminate + GD1a <=> CMP + GT1a (R05943, EC 2.4.3.-). Catalysed by alpha-N-acetyl-neuraminate alpha-2,8-sialyltransferase (sialyltransferase 8E): ST8SIA5.
  GM2 <=> GM1. GM1 + H2O <=> GM2 + D-Galactose (R06010, EC 3.2.1.23). Catalysed by beta-galactosidase: GLB1.
  GM3 <=> GM2. GM2 + H2O <=> GM3 + N-Acetyl-D-galactosamine (R06004, EC 3.2.1.52). Catalysed by hexosaminidase: HEXB, HEXA.
  GD3 <=> GD2. UDP-N-acetyl-D-galactosamine + GD3 <=> UDP + GD2 (R05946, EC 2.4.1.92). Catalysed by (N-Acetylneuraminyl)-galactosylglucosylceramide N-acetylgalactosaminyltransferase: B4GALNT1.
  GD1b <=> GT1b. CMP-N-acetylneuraminate + GD1b <=> CMP + GT1b (R05949, EC 2.4.3.2). Catalysed by beta-galactoside alpha-2,3-sialyltransferase (sialyltransferase 4A): ST3GAL1; beta-galactoside alpha-2,3-sialyltransferase (sialyltransferase 4B): ST3GAL2.
  GT1b <=> GQ1b. CMP-N-acetylneuraminate + GT1b <=> CMP + GQ1b (R05950, EC 2.4.99.-). Catalysed by alpha-N-acetyl-neuraminate alpha-2,8-sialyltransferase (sialyltransferase 8E): ST8SIA5.
  GT3 <=> GT2. UDP-N-acetyl-D-galactosamine + GT3 <=> UDP + GT2 (R05952, EC 2.4.1.92). Catalysed by (N-Acetylneuraminyl)-galactosylglucosylceramide N-acetylgalactosaminyltransferase: B4GALNT1.
  Choline phosphate <=> Choline. Choline phosphate + H2O <=> Choline + Orthophosphate (R06871, EC 3.1.3.75). Catalysed by phosphoethanolamine/phosphocholine phosphatase: PHOSPHO1 (140662574).
  Phosphatidylethanolamine <=> Phosphatidate. Phosphatidylethanolamine + H2O <=> Ethanolamine + Phosphatidate (R02051, EC 3.1.4.4). Catalysed by phospholipase D1/2: PLD1; phospholipase D3/4: PLD3, PLD4.
  Phosphatidylethanolamine <=> Phosphatidylserine. Phosphatidylethanolamine + L-Serine <=> Phosphatidylserine + Ethanolamine (R07376, EC 2.7.8.29). Catalysed by phosphatidylserine synthase 2: PTDSS2 (140652913).
  CDP-diacylglycerol <=> Phosphatidylglycerophosphate. CDP-diacylglycerol + sn-Glycerol 3-phosphate <=> CMP + Phosphatidylglycerophosphate (R01801, EC 2.7.8.5). Catalysed by CDP-diacylglycerol---glycerol-3-phosphate 3-phosphatidyltransferase: PGS1 (140660190).
  CDP-diacylglycerol + Phosphatidylglycerol <=> Cardiolipin. Phosphatidylglycerol + CDP-diacylglycerol <=> Cardiolipin + CMP (R02030, EC 2.7.8.41). Catalysed by cardiolipin synthase (CMP-forming): CRLS1 (140649713).
  D-Glucose 6-phosphate <=> D-Glucose. ATP + D-Glucose <=> ADP + D-Glucose 6-phosphate (R00299, EC 2.7.1.1, 2.7.1.2). Catalysed by hexokinase: 140655336; glucokinase: GCK.
  D-Glucose 6-phosphate <=> D-Glucose. D-Glucose 6-phosphate + H2O <=> D-Glucose + Orthophosphate (R00303, EC 3.1.3.9). Catalysed by glucose-6-phosphatase: G6PC2, G6PC3, G6PC1.
  D-Glucose 6-phosphate <=> D-Fructose 6-phosphate (R00771, EC 5.3.1.9). Catalysed by glucose-6-phosphate isomerase: GPI.
  D-Glucose 6-phosphate <=> 1D-myo-Inositol 3-phosphate (R07324, EC 5.5.1.4). Catalysed by myo-inositol-1-phosphate synthase: ISYNA1 (140643522).
  D-Ornithine <=> 5-Amino-2-oxopentanoic acid. D-Ornithine + H2O + Oxygen <=> 5-Amino-2-oxopentanoic acid + Ammonia + Hydrogen peroxide (R02457, EC 1.4.3.3). Catalysed by D-amino-acid oxidase: DAO.
  Lactosylceramide <=> Glucosylceramide. Lactosylceramide + H2O <=> Glucosylceramide + D-Galactose (R03355, EC 3.2.1.23). Catalysed by beta-galactosidase: GLB1.
  Lactosylceramide <=> GA2. UDP-N-acetyl-D-galactosamine + Lactosylceramide <=> UDP + GA2 (R05938, EC 2.4.1.92). Catalysed by (N-Acetylneuraminyl)-galactosylglucosylceramide N-acetylgalactosaminyltransferase: B4GALNT1.
  Asialo-GM1 <=> GM1b. CMP-N-acetylneuraminate + Asialo-GM1 <=> CMP + GM1b (R05957, EC 2.4.3.2). Catalysed by beta-galactoside alpha-2,3-sialyltransferase (sialyltransferase 4A): ST3GAL1; beta-galactoside alpha-2,3-sialyltransferase (sialyltransferase 4B): ST3GAL2.
  GM1b <=> GD1c. CMP-N-acetylneuraminate + GM1b <=> CMP + GD1c (R05958). Catalysed by alpha-N-acetyl-neuraminate alpha-2,8-sialyltransferase (sialyltransferase 8E): ST8SIA5.
  Lactosylceramide <=> Lactosylceramide sulfate. 3'-Phosphoadenylyl sulfate + Lactosylceramide <=> Adenosine 3',5'-bisphosphate + Lactosylceramide sulfate (R12960, EC 2.8.2.11). Catalysed by galactosylceramide sulfotransferase: GAL3ST1.
  Lactosylceramide sulfate <=> Gangliotriaosylceramide-II3 sulfate. UDP-N-acetyl-D-galactosamine + Lactosylceramide sulfate <=> UDP + Gangliotriaosylceramide-II3 sulfate (R12962, EC 2.4.1.92). Catalysed by (N-Acetylneuraminyl)-galactosylglucosylceramide N-acetylgalactosaminyltransferase: B4GALNT1.
  Lactosylceramide sulfate <=> Gangliotriaosylceramide-II3 sulfate. Gangliotriaosylceramide-II3 sulfate + H2O <=> Lactosylceramide sulfate + N-Acetyl-D-galactosamine (R12963, EC 3.2.1.52). Catalysed by hexosaminidase: HEXB, HEXA.
  Lactosylceramide <=> Lactosylceramide sulfate. Lactosylceramide sulfate + H2O <=> Lactosylceramide + Sulfate (R12961, EC 3.1.6.8). Catalysed by arylsulfatase A: ARSA.
  Glutathione <=> Cys-Gly. Glutathione + H2O <=> Cys-Gly + L-Glutamate (R00494, EC 3.4.19.13). Catalysed by gamma-glutamyltranspeptidase / glutathione hydrolase: GGT7 (140659535); gamma-glutamyltranspeptidase / glutathione hydrolase / leukotriene-C4 hydrolase: GGT1 (140659908), GGT5 (140660056).
  Cys-Gly <=> Glycine + L-Cysteine. Cys-Gly + H2O <=> L-Cysteine + Glycine (R00899, EC 3.4.11.1, 3.4.11.2). Catalysed by aminopeptidase N: ANPEP (140655501); cytosol aminopeptidase: LAP3 (140652509).
  Glutathione <=> (5-L-Glutamyl)-L-amino acid. Glutathione + L-Amino acid <=> Cys-Gly + (5-L-Glutamyl)-L-amino acid (R01262, EC 2.3.2.2). Catalysed by gamma-glutamyltranspeptidase / glutathione hydrolase: GGT7; gamma-glutamyltranspeptidase / glutathione hydrolase / leukotriene-C4 hydrolase: GGT1, GGT5.
  (5-L-Glutamyl)-L-amino acid <=> 5-Oxoproline. (5-L-Glutamyl)-L-amino acid <=> 5-Oxoproline + L-Amino acid (R03749, EC 4.3.2.9). Catalysed by gamma-glutamylcyclotransferase: GGCT.
  Glutathione <=> R-S-Glutathione. RX + Glutathione <=> Halide + R-S-Glutathione (R03522, EC 2.5.1.18). Catalysed by prostaglandin-H2 D-isomerase / glutathione transferase: HPGDS (140651589); glutathione S-transferase kappa 1: GSTK1 (140659562); glutathione transferase: LANCL1 (140657393).
  R-S-Glutathione <=> R-S-Cysteinylglycine. R-S-Glutathione + H2O <=> R-S-Cysteinylglycine + L-Glutamate (R03916, EC 2.3.2.2). Catalysed by gamma-glutamyltranspeptidase / glutathione hydrolase: GGT7; gamma-glutamyltranspeptidase / glutathione hydrolase / leukotriene-C4 hydrolase: GGT1, GGT5.
  R-S-Cysteinylglycine <=> S-Substituted L-cysteine. R-S-Cysteinylglycine + H2O <=> S-Substituted L-cysteine + Glycine (R04951, EC 3.4.11.1, 3.4.11.2). Catalysed by aminopeptidase N: ANPEP; cytosol aminopeptidase: LAP3.
  Glutathione disulfide <=> Glutathione. 2 Glutathione + NADP+ <=> Glutathione disulfide + NADPH + H+ (R00115, EC 1.8.1.7). Catalysed by glutathione reductase (NADPH): GSR (140652364).
  Glutathione <=> 5-Oxoproline + Cys-Gly. Glutathione <=> Cys-Gly + 5-Oxoproline (R11861, EC 4.3.2.7). Catalysed by glutathione-specific gamma-glutamylcyclotransferase: CHAC2 (140649829), CHAC1 (140653522).
  Glutathione disulfide <=> Glutathione. Hydrogen peroxide + 2 Glutathione <=> Glutathione disulfide + 2 H2O (R00274, EC 1.11.1.9). Catalysed by glutathione peroxidase: GPX8 (140651132), 140651437, GPX7 (140653890), GPX3 (140657117), GPX1 (140658285).
  Glutathione disulfide <=> Glutathione. Insulin + 2 Glutathione <=> Reduced insulin + Glutathione disulfide (R02824, EC 1.8.4.2). Catalysed by protein-disulfide reductase (glutathione): TXNDC12 (140654866).
  Glutathione disulfide <=> Glutathione. Lipid hydroperoxide + 2 Glutathione <=> Lipid + Glutathione disulfide + 2 H2O (R03167, EC 1.11.1.12). Catalysed by phospholipid-hydroperoxide glutathione peroxidase: GPX4 (140643476).
  Glutathione disulfide <=> Glutathione. Protein dithiol + Glutathione disulfide <=> Protein disulfide + 2 Glutathione (R03915, EC 1.8.4.2). Catalysed by protein-disulfide reductase (glutathione): TXNDC12.
  Glutathione disulfide <=> Glutathione. 2 Glutathione + ROOH <=> Glutathione disulfide + H2O + ROH (R12578, EC 1.11.1.27). Catalysed by peroxiredoxin 6: PRDX6.
  Lc4Cer <=> 3'-isoLM1. CMP-N-acetylneuraminate + Lc4Cer <=> CMP + 3'-isoLM1 (R06153, EC 2.4.3.6). Catalysed by N-acetyllactosaminide alpha-2,3-sialyltransferase (sialyltransferase 6): ST3GAL3 (140654857); beta-galactoside alpha-2,3-sialyltransferase (sialyltransferase 4C): ST3GAL4 (140661892).
  3'-isoLM1 <=> Fuc-3'-isoLM1. GDP-L-fucose + 3'-isoLM1 <=> GDP + Fuc-3'-isoLM1 (R06165, EC 2.4.1.65). Catalysed by galactoside 3(4)-fucosyltransferase 3: 140643538.
  IV2Fuc-Lc4Cer <=> IV2Fuc,III4Fuc-Lc4Cer. GDP-L-fucose + IV2Fuc-Lc4Cer <=> GDP + IV2Fuc,III4Fuc-Lc4Cer (R06163, EC 2.4.1.65). Catalysed by galactoside 3(4)-fucosyltransferase 3: 140643538.
  Type IB glycolipid <=> BLeb glycolipid. GDP-L-fucose + Type IB glycolipid <=> GDP + BLeb glycolipid (R06164, EC 2.4.1.65). Catalysed by galactoside 3(4)-fucosyltransferase 3: 140643538.
  Paragloboside <=> nLc5Cer. UDP-N-acetyl-D-glucosamine + Paragloboside <=> UDP + nLc5Cer (R05975, EC 2.4.1.149). Catalysed by N-acetyllactosaminide beta-1,3-N-acetylglucosaminyltransferase: B3GNT2 (140649717).
  nLc5Cer <=> nLc6Cer. UDP-D-galactose + nLc5Cer <=> UDP + nLc6Cer (R06033, EC 2.4.1.-). Catalysed by beta-1,4-galactosyltransferase 1: B4GALT1; beta-1,4-galactosyltransferase 3: B4GALT3, 140660757; beta-1,4-galactosyltransferase 4: B4GALT4.
  Type II B antigen <=> III3,IV2Fuca,IV3Gala-nLc4-Cer. Type II B antigen + GDP-L-fucose <=> III3,IV2Fuca,IV3Gala-nLc4-Cer + GDP (R13174, EC 2.4.1.65). Catalysed by galactoside 3(4)-fucosyltransferase 3: 140643538.
  IV2Fuc-nLc4Cer <=> III3,IV2Fuc-nLc4Cer. GDP-L-fucose + IV2Fuc-nLc4Cer <=> GDP + III3,IV2Fuc-nLc4Cer (R06095, EC 2.4.1.152, 2.4.1.65). Catalysed by galactoside 3(4)-fucosyltransferase 3: 140643538; 4-galactosyl-N-acetylglucosaminide 3-alpha-L-fucosyltransferase: FUT9 (140649990).
  Paragloboside <=> III3Fuc-nLc4Cer. GDP-L-fucose + Paragloboside <=> GDP + III3Fuc-nLc4Cer (R06025, EC 2.4.1.152, 2.4.1.65). Catalysed by galactoside 3(4)-fucosyltransferase 3: 140643538; 4-galactosyl-N-acetylglucosaminide 3-alpha-L-fucosyltransferase: FUT9.
  Paragloboside <=> IV4Gala-nLc4-Cer. UDP-D-galactose + Paragloboside <=> UDP + IV4Gala-nLc4-Cer (R11375, EC 2.4.1.228). Catalysed by lactosylceramide 4-alpha-galactosyltransferase: 140646337, 140646343.
  Paragloboside <=> PX2. UDP-N-acetyl-D-galactosamine + Paragloboside <=> UDP + PX2 (R11378, EC 2.4.1.79). Catalysed by galactosylgalactosylglucosylceramide beta-D-acetylgalactosaminyltransferase: B3GALNT1.
  Dolichyl diphosphate <=> Dolichyl phosphate. Dolichyl diphosphate + H2O <=> Dolichyl phosphate + Orthophosphate (R01004, EC 3.6.1.43). Catalysed by dolichyldiphosphatase: DOLPP1 (140661186).
  Peptide <=> L-Proline. Peptide + H2O <=> L-Proline + Peptide (R00135, EC 3.4.11.5). Catalysed by cytosol aminopeptidase: LAP3.
  Pyridoxal <=> Pyridoxal phosphate. Pyridoxal phosphate + H2O <=> Pyridoxal + Orthophosphate (R00173, EC 3.1.3.74). Catalysed by pyridoxal phosphatase: PDXP; pyridoxal phosphate phosphatase PHOSPHO2: PHOSPHO2.
  P1,P3-Bis(5'-adenosyl) triphosphate <=> ADP. P1,P3-Bis(5'-adenosyl) triphosphate + H2O <=> ADP + AMP (R00187, EC 3.6.1.29). Catalysed by bis(5'-adenosyl)-triphosphatase: FHIT (140658031); ectonucleotide pyrophosphatase/phosphodiesterase family member 4: ENPP4 (140650257).
  4-Hydroxy-2-oxoglutarate <=> Glyoxylate. 4-Hydroxy-2-oxoglutarate <=> Pyruvate + Glyoxylate (R00470, EC 4.1.3.16). Catalysed by 4-hydroxy-2-oxoglutarate aldolase: HOGA1.
  L-Asparagine <=> L-Aspartate. L-Asparagine + H2O <=> L-Aspartate + Ammonia (R00485, EC 3.5.1.1). Catalysed by L-asparaginase / beta-aspartyl-peptidase: ASRGL1 (140649969).
  L-Asparagine <=> L-Aspartate. ATP + L-Aspartate + L-Glutamine + H2O <=> AMP + Diphosphate + L-Asparagine + L-Glutamate (R00578, EC 6.3.5.4). Catalysed by asparagine synthase (glutamine-hydrolysing): ASNS (140648362).
  ITP <=> IDP. ITP + H2O <=> IDP + Orthophosphate (R00719, EC 3.6.1.5). Catalysed by apyrase: ENTPD3, ENTPD1, 140661221, ENTPD8, 140661318.
  IDP <=> IMP. IDP + H2O <=> IMP + Orthophosphate (R00961, EC 3.6.1.5, 3.6.1.6, 3.6.1.64). Catalysed by apyrase: ENTPD3, ENTPD1, 140661221, ENTPD8, 140661318; ectonucleoside triphosphate diphosphohydrolase 5/6: ENTPD6, ENTPD5; soluble calcium-activated nucleotidase 1: CANT1; ectonucleoside triphosphate diphosphohydrolase 4: ENTPD4; U8 snoRNA-decapping enzyme: 140645557.
  ITP <=> IMP. ITP + H2O <=> IMP + Diphosphate (R00720, EC 3.6.1.66). Catalysed by XTP/dITP diphosphohydrolase: ITPA.
  ITP <=> IDP. ATP + IDP <=> ADP + ITP (R00722, EC 2.7.4.6). Catalysed by nucleoside-diphosphate kinase: NME6, NME4, NME3, 140660516, 140660517, NME7; adenylate/nucleoside-diphosphate kinase: AK9.
  Ethanol <=> Acetaldehyde. Ethanol + NADP+ <=> Acetaldehyde + NADPH + H+ (R00746, EC 1.1.1.2). Catalysed by alcohol dehydrogenase (NADP+): AKR1A1.
  Ethanol <=> Acetaldehyde. Ethanol + NAD+ <=> Acetaldehyde + NADH + H+ (R00754, EC 1.1.1.1). Catalysed by S-(hydroxymethyl)glutathione dehydrogenase / alcohol dehydrogenase: 140651664.
  D-Sorbitol <=> D-Fructose. D-Sorbitol + NAD+ <=> D-Fructose + NADH + H+ (R00875, EC 1.1.1.14). Catalysed by L-iditol 2-dehydrogenase: SORD.
  beta-Alanyl-L-arginine <=> beta-Alanine. ATP + L-Arginine + beta-Alanine <=> ADP + Orthophosphate + beta-Alanyl-L-arginine (R00912, EC 6.3.2.11). Catalysed by carnosine synthase: CARNS1.
  P1,P4-Bis(5'-uridyl) tetraphosphate <=> UTP. P1,P4-Bis(5'-uridyl) tetraphosphate + H2O <=> UTP + UMP (R00969, EC 3.6.1.17). Catalysed by bis(5'-nucleosidyl)-tetraphosphatase: NUDT2.
  Dolichyl phosphate D-mannose <=> GDP-mannose + Dolichyl phosphate. GDP-mannose + Dolichyl phosphate <=> GDP + Dolichyl phosphate D-mannose (R01009, EC 2.4.1.83). Catalysed by dolichol phosphate-mannose biosynthesis regulatory protein: DPM2; dolichol-phosphate mannosyltransferase subunit 3: DPM3 (140644283).
  D-Ribose <=> D-Ribose 5-phosphate. ATP + D-Ribose <=> ADP + D-Ribose 5-phosphate (R01051, EC 2.7.1.15). Catalysed by ribokinase: RBKS (140649470).
  ADP-ribose <=> D-Ribose 5-phosphate. ADP-ribose + H2O <=> AMP + D-Ribose 5-phosphate (R01054, EC 3.6.1.13, 3.6.1.53). Catalysed by manganese-dependent ADP-ribose/CDP-alcohol diphosphatase: ADPRM (140660595); ADP-ribose diphosphatase / 8-oxo-dGDP phosphatase / ADP-D-ribose pyrophosphorylase: NUDT5 (140649993); ADP-ribose diphosphatase: NUDT9 (140652482).
  Histamine <=> L-Histidine. L-Histidine <=> Histamine + CO2 (R01167, EC 4.1.1.22). Catalysed by histidine decarboxylase: HDC (140655468).
  P1,P4-Bis(5'-guanosyl) tetraphosphate <=> GTP. P1,P4-Bis(5'-guanosyl) tetraphosphate + H2O <=> GTP + GMP (R01232, EC 3.6.1.17). Catalysed by bis(5'-nucleosidyl)-tetraphosphatase: NUDT2.
  2-Oxosuccinamate <=> Oxaloacetate. 2-Oxosuccinamate + H2O <=> Oxaloacetate + Ammonia (R00348, EC 3.5.1.3). Catalysed by omega-amidase: NIT2.
  Acyl-[acyl-carrier protein] <=> trans-2,3-Dehydroacyl-[acyl-carrier protein]. Acyl-[acyl-carrier protein] + NADP+ <=> trans-2,3-Dehydroacyl-[acyl-carrier protein] + NADPH + H+ (R01404, EC 1.3.1.-). Catalysed by fatty acid synthase, animal type: FASN; mitochondrial enoyl-[acyl-carrier protein] reductase / trans-2-enoyl-CoA reductase: MECR.
  D-Xylose <=> D-Xylonolactone. D-Xylose + NADP+ <=> D-Xylonolactone + NADPH + H+ (R01430, EC 1.1.1.179). Catalysed by dihydrodiol dehydrogenase / D-xylose 1-dehydrogenase (NADP): DHDH (140644694).
  Cob(I)alamin <=> Cobamide coenzyme. ATP + Cob(I)alamin <=> Triphosphate + Cobamide coenzyme (R01492, EC 2.5.1.17). Catalysed by cob(I)alamin adenosyltransferase: MMAB.
  Deoxycytidine <=> dCMP. dCMP + H2O <=> Deoxycytidine + Orthophosphate (R01664, EC 3.1.3.5, 3.1.3.89). Catalysed by 5'-nucleotidase: 140643944, NT5C1B, 140653440, NT5C2, NT5M, NT5C, NT5C1A; 5'-deoxynucleotidase: HDDC2; 5'-nucleotidase: NT5E.
  Deoxycytidine <=> dCMP. ATP + Deoxycytidine <=> ADP + dCMP (R01666, EC 2.7.1.74). Catalysed by deoxycitidine/deoxyadenosine/deoxyguanosine kinase: DCK, 140657144.
  Butanoic acid <=> Butanoyl-CoA. ATP + Butanoic acid + CoA <=> AMP + Diphosphate + Butanoyl-CoA (R01176, EC 6.2.1.2). Catalysed by medium-chain acyl-CoA synthetase: 140658935.
  Pyridoxal <=> 4-Pyridoxate. Pyridoxal + Oxygen + H2O <=> 4-Pyridoxate + Hydrogen peroxide (R01709, EC 1.2.3.1). Catalysed by aldehyde oxidase: AOX1.
  Pyridoxal <=> Pyridoxamine. Pyridoxamine + H2O + Oxygen <=> Pyridoxal + Ammonia + Hydrogen peroxide (R01710, EC 1.4.3.5). Catalysed by pyridoxamine 5'-phosphate oxidase: PNPO.
  Pyridoxal <=> Pyridoxine. Pyridoxine + Oxygen <=> Pyridoxal + Hydrogen peroxide (R01711, EC 1.4.3.5). Catalysed by pyridoxamine 5'-phosphate oxidase: PNPO.
  (R)-S-Lactoylglutathione <=> (R)-Lactate. (R)-S-Lactoylglutathione + H2O <=> Glutathione + (R)-Lactate (R01736, EC 3.1.2.6). Catalysed by hydroxyacylglutathione hydrolase: HAGH (140659200).
  Sedoheptulose <=> Sedoheptulose 7-phosphate. ATP + Sedoheptulose <=> ADP + Sedoheptulose 7-phosphate (R01844, EC 2.7.1.14). Catalysed by sedoheptulokinase: SHPK (140660937).
  D-Glucosamine <=> D-Glucosamine 6-phosphate. ATP + D-Glucosamine <=> ADP + D-Glucosamine 6-phosphate (R01961, EC 2.7.1.1). Catalysed by hexokinase: 140655336.
  Histamine <=> Imidazole-4-acetaldehyde. Histamine + Oxygen + H2O <=> Imidazole-4-acetaldehyde + Ammonia + Hydrogen peroxide (R02150, EC 1.4.3.22). Catalysed by diamine oxidase: AOC1.
  Imidazole-4-acetaldehyde <=> Imidazole-4-acetate. Imidazole-4-acetaldehyde + NAD+ + H2O <=> Imidazole-4-acetate + NADH + H+ (R04065, EC 1.2.1.3). Catalysed by aldehyde dehydrogenase (NAD+): ALDH16A1, ALDH2, ALDH3A2, 140660983; aldehyde dehydrogenase family 9 member A1: ALDH9A1; aldehyde dehydrogenase family 7 member A1: ALDH7A1.
  Histamine <=> N-Methylhistamine. S-Adenosyl-L-methionine + Histamine <=> S-Adenosyl-L-homocysteine + N-Methylhistamine (R02155, EC 2.1.1.8). Catalysed by histamine N-methyltransferase: 140657319.
  N-Methylhistamine <=> Methylimidazole acetaldehyde. N-Methylhistamine + H2O + Oxygen <=> Methylimidazole acetaldehyde + Ammonia + Hydrogen peroxide (R04674, EC 1.4.3.22). Catalysed by diamine oxidase: AOC1.
  Methylimidazole acetaldehyde <=> Methylimidazoleacetic acid. Methylimidazole acetaldehyde + NAD+ + H2O <=> Methylimidazoleacetic acid + NADH + H+ (R04996, EC 1.2.1.5). Catalysed by aldehyde dehydrogenase (NAD(P)+): 140653644.
  5alpha-Pregnane-3,20-dione <=> Progesterone. 5alpha-Pregnane-3,20-dione + NADP+ <=> Progesterone + NADPH + H+ (R02208, EC 1.3.1.22). Catalysed by 3-oxo-5-alpha-steroid 4-dehydrogenase 1: SRD5A1; 3-oxo-5-alpha-steroid 4-dehydrogenase 2: SRD5A2; 3-oxo-5-alpha-steroid 4-dehydrogenase 3 / polyprenol reductase: SRD5A3.
  Prostaglandin H2 <=> Prostaglandin G2. Prostaglandin H2 + Acceptor + H2O <=> Prostaglandin G2 + Reduced acceptor (R00073, EC 1.14.99.1). Catalysed by prostaglandin-endoperoxide synthase 1: PTGS1 (140661166); prostaglandin-endoperoxide synthase 2: PTGS2 (140654658).
  Prostaglandin G2 <=> Arachidonate. Arachidonate + 2 Oxygen <=> Prostaglandin G2 (R01590, EC 1.14.99.1). Catalysed by prostaglandin-endoperoxide synthase 1: PTGS1; prostaglandin-endoperoxide synthase 2: PTGS2.
  Arachidonate <=> Phosphatidylcholine. Phosphatidylcholine + H2O <=> 1-Acyl-sn-glycero-3-phosphocholine + Arachidonate (R01317, EC 3.1.1.4). Catalysed by secretory phospholipase A2: 140646895, PLA2G12A, PLA2G12B, PLA2G10, PLA2G1B, PLA2G3, PROCA1, 140661598, 140661599, 140661628, 140661727; phospholipase B1, membrane-associated: PLB1; cytosolic phospholipase A2: 140652926, 140652930; calcium-independent phospholipase A2: PLA2G6.
  12(S)-HPETE <=> Hepoxilin A3 (R07039, EC 5.4.4.7). Catalysed by hydroperoxy icosatetraenoate dehydratase/isomerase: 140645287.
  12(S)-HPETE <=> Hepoxilin B3 (R07040, EC 5.4.4.7). Catalysed by hydroperoxy icosatetraenoate dehydratase/isomerase: 140645287.
  Arachidonate <=> 14,15-EET. Arachidonate + Oxygen + NADPH + H+ <=> 14,15-EET + NADP+ + H2O (R07048, EC 1.14.14.1). Catalysed by cytochrome P450 family 2 subfamily J: 140654420, CYP2J2 (140654421).
  14,15-EET <=> 14,15-DHET. 14,15-EET + H2O <=> 14,15-DHET (R07108, EC 3.3.2.10). Catalysed by soluble epoxide hydrolase / lipid-phosphate phosphatase: EPHX2.
  Arachidonate <=> 11,12-EET. Arachidonate + Oxygen + NADPH + H+ <=> 11,12-EET + NADP+ + H2O (R07050, EC 1.14.14.1). Catalysed by cytochrome P450 family 2 subfamily J: 140654420, CYP2J2.
  11,12-EET <=> 11,12-DHET. 11,12-EET + H2O <=> 11,12-DHET (R07109, EC 3.3.2.10). Catalysed by soluble epoxide hydrolase / lipid-phosphate phosphatase: EPHX2.
  Arachidonate <=> 8,9-EET. Arachidonate + Oxygen + NADPH + H+ <=> 8,9-EET + NADP+ + H2O (R07051, EC 1.14.14.1). Catalysed by cytochrome P450 family 2 subfamily J: 140654420, CYP2J2.
  8,9-EET <=> 8,9-DHET. 8,9-EET + H2O <=> 8,9-DHET (R07110, EC 3.3.2.10). Catalysed by soluble epoxide hydrolase / lipid-phosphate phosphatase: EPHX2.
  Arachidonate <=> 5,6-EET. Arachidonate + Oxygen + NADPH + H+ <=> 5,6-EET + NADP+ + H2O (R07052, EC 1.14.14.1). Catalysed by cytochrome P450 family 2 subfamily J: 140654420, CYP2J2.
  5,6-EET <=> 5,6-DHET. 5,6-EET + H2O <=> 5,6-DHET (R07111, EC 3.3.2.10). Catalysed by soluble epoxide hydrolase / lipid-phosphate phosphatase: EPHX2.
  Prostaglandin D2 <=> Prostaglandin H2. Prostaglandin H2 <=> Prostaglandin D2 (R02266, EC 5.3.99.2). Catalysed by prostaglandin-H2 D-isomerase: 140661355; prostaglandin-H2 D-isomerase / glutathione transferase: HPGDS.
  Thromboxane A2 <=> Prostaglandin H2. Prostaglandin H2 <=> Thromboxane A2 (R02268, EC 5.3.99.5). Catalysed by thromboxane-A synthase: TBXAS1 (140656256).
  Nicotinamide-beta-riboside <=> Nicotinamide. Nicotinamide-beta-riboside + Orthophosphate <=> Nicotinamide + alpha-D-Ribose 1-phosphate (R02294, EC 2.4.2.1). Catalysed by purine-nucleoside phosphorylase: PNP, 140656972.
  Nicotinamide-beta-riboside <=> Nicotinamide D-ribonucleotide. Nicotinamide D-ribonucleotide + H2O <=> Nicotinamide-beta-riboside + Orthophosphate (R02323, EC 3.1.3.5). Catalysed by 5'-nucleotidase: 140643944, NT5C1B, 140653440, NT5C2, NT5M, NT5C, NT5C1A; 5'-nucleotidase: NT5E.
  Nicotinamide D-ribonucleotide <=> NAD+. NAD+ + H2O <=> AMP + Nicotinamide D-ribonucleotide (R00103, EC 3.6.1.22, 3.6.1.9). Catalysed by ectonucleotide pyrophosphatase/phosphodiesterase family member 1/3: ENPP1, ENPP3; NAD+ diphosphatase: NUDT12, NUDT13.
  Nicotinamide D-ribonucleotide <=> NAD+. ATP + Nicotinamide D-ribonucleotide <=> Diphosphate + NAD+ (R00137, EC 2.7.7.1, 2.7.7.18). Catalysed by nicotinamide mononucleotide adenylyltransferase: NMNAT3, NMNAT2, NMNAT1.
  Nicotinamide D-ribonucleotide <=> Nicotinamide. Nicotinamide D-ribonucleotide + Diphosphate <=> Nicotinamide + 5-Phospho-alpha-D-ribose 1-diphosphate (R01271, EC 2.4.2.12). Catalysed by nicotinamide phosphoribosyltransferase: NAMPT (140650770).
  Nicotinamide-beta-riboside <=> Nicotinamide D-ribonucleotide. ATP + Nicotinamide-beta-riboside <=> ADP + Nicotinamide D-ribonucleotide (R02324, EC 2.7.1.22). Catalysed by nicotinamide/nicotinate riboside kinase: NMRK2, NMRK1, 140655378.
  Bilirubin <=> Bilirubin beta-diglucuronide. 2 UDP-glucuronate + Bilirubin <=> 2 UDP + Bilirubin beta-diglucuronide (R02389, EC 2.4.1.17). Catalysed by glucuronosyltransferase: 140657600, 140657606.
  Bilirubin <=> Biliverdin. Bilirubin + NAD+ <=> Biliverdin + NADH + H+ (R02391, EC 1.3.1.24). Catalysed by biliverdin reductase: BLVRA (140648058); biliverdin reductase / flavin reductase: BLVRB (140645463).
  Bilirubin <=> Biliverdin. Bilirubin + NADP+ <=> Biliverdin + NADPH + H+ (R02393, EC 1.3.1.24). Catalysed by biliverdin reductase: BLVRA; biliverdin reductase / flavin reductase: BLVRB.
  Cysteamine <=> Hypotaurine. Cysteamine + Oxygen <=> Hypotaurine (R02467, EC 1.13.11.19). Catalysed by cysteamine dioxygenase: ADO (140655121).
  Deoxycytidine <=> Deoxyuridine. Deoxycytidine + H2O <=> Deoxyuridine + Ammonia (R02485, EC 3.5.4.5). Catalysed by cytidine deaminase: CDA.
  Deoxyuridine <=> dUMP. ATP + Deoxyuridine <=> ADP + dUMP (R02099, EC 2.7.1.21). Catalysed by thymidine kinase: TK2, TK1.
  Deoxyuridine <=> dUMP. dUMP + H2O <=> Deoxyuridine + Orthophosphate (R02102, EC 3.1.3.5, 3.1.3.89). Catalysed by 5'-nucleotidase: 140643944, NT5C1B, 140653440, NT5C2, NT5M, NT5C, NT5C1A; 5'-deoxynucleotidase: HDDC2; 5'-nucleotidase: NT5E.
  Deoxyuridine <=> Uracil. Deoxyuridine + Orthophosphate <=> Uracil + 2-Deoxy-D-ribose 1-phosphate (R02484, EC 2.4.2.3, 2.4.2.4, 2.4.2.1). Catalysed by uridine phosphorylase: UPP1, UPP2; thymidine phosphorylase: TYMP; purine-nucleoside phosphorylase: PNP, 140656972.
  (R)-Lactaldehyde <=> Methylglyoxal. (R)-Lactaldehyde + NAD+ <=> Methylglyoxal + NADH + H+ (R02527, EC 1.1.1.79). Catalysed by glyoxylate/hydroxypyruvate reductase: GRHPR.
  (R)-S-Lactoylglutathione <=> Methylglyoxal. (R)-S-Lactoylglutathione <=> Glutathione + Methylglyoxal (R02530, EC 4.4.1.5). Catalysed by lactoylglutathione lyase: GLO1 (140649461).
  Prostaglandin F2alpha <=> Prostaglandin E2. Prostaglandin F2alpha + NADP+ <=> Prostaglandin E2 + NADPH + H+ (R02581, EC 1.1.1.184, 1.1.1.189). Catalysed by carbonyl reductase 1: 140643950.
  Prostaglandin E2 <=> Prostaglandin H2. Prostaglandin H2 <=> Prostaglandin E2 (R02265, EC 5.3.99.3). Catalysed by microsomal prostaglandin-E synthase 2: PTGES2 (140661191); microsomal prostaglandin-E synthase 1: PTGES (140661353); cytosolic prostaglandin-E synthase: PTGES3 (140644582).
  N-Trimethyl-2-aminoethylphosphonate <=> CMP-N-trimethyl-2-aminoethylphosphonate. CTP + N-Trimethyl-2-aminoethylphosphonate <=> Diphosphate + CMP-N-trimethyl-2-aminoethylphosphonate (R02590, EC 2.7.7.15). Catalysed by choline-phosphate cytidylyltransferase: PCYT1B, PCYT1A.
  CMP-N-trimethyl-2-aminoethylphosphonate <=> Diacylglyceryl-N-trimethyl-2-aminoethylphosphonate. CMP-N-trimethyl-2-aminoethylphosphonate + 1,2-Diacyl-sn-glycerol <=> CMP + Diacylglyceryl-N-trimethyl-2-aminoethylphosphonate (R04922, EC 2.7.8.2). Catalysed by diacylglycerol cholinephosphotransferase: CHPT1; choline/ethanolamine phosphotransferase: CEPT1.

Name of this pathway: Metabolic pathways - Ciconia boyciana (Oriental stork)
KEGG pathway cboy01100
